One subsystem of 17453 (SBRG/Pseudomonas_putida_GEMs), a genome-scale metabolic model of an organism or community that the file does not name: 3 reactions and 4 genes.
The model file names no subsystems; reactions are grouped by the subsystem or pathway that their identifiers have in BiGG, VMH, KEGG or MetaCyc, so a group may be only a fragment of its pathway.

- (R)-2,3-Dihydroxy-3-methylbutanoate -> 3-Methyl-2-oxobutanoate + H2O in the cytosol. Dihydroxy-acid dehydratase, 3-Methyl-2-oxobutanoate, (EC 4.2.1.9), encoded by PP_5128.
- ATP + TRNA(Val) + L-Valine -> AMP + Diphosphate + L-Valyl-tRNA(Val) in the cytosol. Valine---tRNA ligase, (EC 6.1.1.9), encoded by PP_0977.
- L-Threonine -> 2-Oxobutanoate + Ammonium in the cytosol. Threonine ammonia-lyase (EC 4.3.1.19), encoded by PP_5149 or 12633_02943.

Genes: PP_5128, PP_0977, PP_5149, 12633_02943

Subsystem: Valine, leucine and isoleucine biosynthesis